Tryptophan metabolism in Streptococcus mutans TCI 30
Subsystem of AGORA2 Streptococcus mutans TCI 30, a genome-scale metabolic model of Streptococcus mutans TCI 30, version 2.01. It holds 15 reactions and 14 genes.

- 5-hydroxy-L-tryptophan + H+ -> CO2 + Serotonin in the cytosol. 5-Hydroxy-L-Tryptophan Decarboxy-Lyase (EC 4.1.1.28), encoded by WP_002274006.1 or KCK_RS0103195.
- 5-hydroxykynurenine + H+ -> 5-Hydroxykynurenamine + CO2 in the cytosol. 5-Hydroxykynurenamine Decarboxy-Lyase (EC 4.1.1.28), encoded by KCK_RS0103195 or WP_002274006.1.
- 2 Acetyl-CoA <-> Acetoacetyl-CoA + CoA in the cytosol. Acetyl Coenzyme A C-Acetyltransferase (EC 2.3.1.9), no gene assigned.
- chorismate + L-glutamine -> anthranilate + L-glutamate + H+ + Pyruvate in the cytosol. anthranilate synthase (EC 4.1.3.27), encoded by KCK_RS0102400 and KCK_RS0102405.
- anthranilate + 5-Phospho-alpha-D-ribose 1-diphosphate -> Diphosphate + N-(5-Phospho-D-ribosyl)anthranilate in the cytosol. anthranilate phosphoribosyltransferase (EC 2.4.2.18), encoded by KCK_RS0102410 or trpD [WP_002262053.1].
- N-(5-Phospho-D-ribosyl)anthranilate <-> 1-(2-Carboxyphenylamino)-1-deoxy-D-ribulose 5-phosphate in the cytosol. phosphoribosylanthranilate isomerase (EC 5.3.1.24), encoded by KCK_RS0102420.
- 1-(2-Carboxyphenylamino)-1-deoxy-D-ribulose 5-phosphate + H+ -> C-(3-Indolyl)-glycerol 3-phosphate + CO2 + H2O in the cytosol. indole-3-glycerol-phosphate synthase (EC 4.1.1.48), encoded by KCK_RS0102415.
- C-(3-Indolyl)-glycerol 3-phosphate + L-serine -> Glyceraldehyde 3-phosphate + H2O + L-tryptophan in the cytosol. tryptophan synthase (indoleglycerol phosphate) (EC 4.2.1.20), encoded by KCK_RS0102430 and KCK_RS0102425.
- C-(3-Indolyl)-glycerol 3-phosphate <-> Glyceraldehyde 3-phosphate + Indole in the cytosol. (1S,2R)-1-C-(indol-3-yl)glycerol 3-phosphate (EC 4.2.1.20), encoded by KCK_RS0102430 and KCK_RS0102425.
- Indole + L-serine -> H2O + L-tryptophan in the cytosol. tryptophan synthase (indole) (EC 4.2.1.122, 4.2.1.20), encoded by KCK_RS0102430 and KCK_RS0102425.
- H+ + L-tryptophan -> CO2 + Tryptamine in the cytosol. L-Tryptophan Decarboxy-Lyase (EC 4.1.1.28), encoded by KCK_RS0103195 or WP_002274006.1.
- chorismate + Ammonium -> anthranilate + H2O + H+ + Pyruvate in the cytosol. anthranilate synthase 2 (EC 4.1.3.27), encoded by KCK_RS0102405 and KCK_RS0102400.
- 5-(beta-Formylethyl)-4,6-dihydroxypicolinate + H2O + NADP+ <-> 5-(beta-Carboxyethyl)-4,6-dihydroxypicolinate + 2 H+ + NADPH in the cytosol. 5-(2-Formylethyl)-4,6-dihydroxypicolinate: NADP+ Oxidoreductase, encoded by KCK_RS0104415 or I6L88_RS04405 [WP_002263802.1].
- 5-(beta-Formylethyl)-4,6-dihydroxypicolinate + H2O + NAD+ <-> 5-(beta-Carboxyethyl)-4,6-dihydroxypicolinate + 2 H+ + NADH in the cytosol. 5-(2-Formylethyl)-4,6-dihydroxypicolinate: NAD+ Oxidoreductase, encoded by KCK_RS0104415 or I6L88_RS04405 [WP_002263802.1].
- 3-Hydroxy-L-glutamate + H+ <-> 4-Amino-3-hydroxybutanoate + CO2 in the cytosol. 3-Hydroxy-L-glutamate 1-carboxy-lyase, encoded by KCK_RS0100595 or WP_002263596.1.